A KEGG organism pathway
Organism: Dehalococcoides mccartyi DCMB5 (Prokaryotes > Bacteria > Chloroflexota > Dehalococcoides)
Genes are placed on KEGG's reference pathway by orthology. The organism may not use every step.

Reactions
  Pyruvate => (S)-2-Acetolactate. (S)-2-Acetolactate + CO2 <=> 2 Pyruvate (R00226, EC 2.2.1.6). Catalysed by acetolactate synthase I/II/III large subunit: ilvB (dcmb_800); acetolactate synthase I/III small subunit: ilvH (dcmb_799).
  Pyruvate => Acetyl-CoA. 2 Reduced ferredoxin + Acetyl-CoA + CO2 + 2 H+ <=> 2 Oxidized ferredoxin + Pyruvate + CoA (R01196, EC 1.2.7.1). Catalysed by pyruvate ferredoxin oxidoreductase alpha subunit: porA (dcmb_693); pyruvate ferredoxin oxidoreductase beta subunit: porB (dcmb_694); pyruvate ferredoxin oxidoreductase delta subunit: porD (dcmb_692); pyruvate ferredoxin oxidoreductase gamma subunit: porC (dcmb_691).

This pathway is Butanoate metabolism - Dehalococcoides mccartyi DCMB5.
KEGG pathway dmd00650
Class: Metabolism > Carbohydrate metabolism
